AGORA2 Burkholderia cenocepacia PC184: Reactions with no subsystem
Organism: Burkholderia cenocepacia PC184
25 reactions and 27 genes.

reaction | equation | compartment | EC | gene rule | PMID
ATPS4pp: ATP synthase (four protons for one ATP), periplasmatic | ADP [cytosol] + 4 H+ [periplasm] + phosphate [cytosol] → ATP [cytosol] + H2O [cytosol] + 3 H+ [cytosol] | several | - | - | -
CYO1b: cytochrome-c oxidase (2 protons) | 2 Ferrocytochrome C + 2 H+ + 0.5 O2 → 2 Ferricytochrome c + H2O | cytosol | 1.9.3.1 | (BCPG_RS10250 or BCPG_RS31380) or BCPG_RS10255 or BCPG_RS10275 or WP_006477730.1 | -
CYOO3pp: cytochrome-c oxidase (H+/e- = 2), periplasmatic | 2 Ferrocytochrome C [cytosol] + 6 H+ [cytosol] + 0.5 O2 [cytosol] → 2 Ferricytochrome c [cytosol] + H2O [cytosol] + 4 H+ [periplasm] | several | - | - | -
CYTBDpp: cytochrome oxidase bd (ubiquinol-8: 2 protons), periplasmatic | 2 H+ [cytosol] + 0.5 O2 [cytosol] + Ubiquinol-8 [cytosol] → H2O [cytosol] + 2 H+ [periplasm] + Ubiquinone-8 [cytosol] | several | - | - | -
FDH2pp: formate dehydrogenase (quinone-8: 2 protons), periplasmatic | Formate [cytosol] + 3 H+ [cytosol] + Ubiquinone-8 [cytosol] → CO2 [cytosol] + 2 H+ [periplasm] + Ubiquinol-8 [cytosol] | several | - | - | -
FDMO: FMNH2-dependent monooxygenase | Reduced FMN + Isethionic acid + O2 → FMN + glycolaldehyde + H2O + H+ + Sulfite | cytosol | 1.14.14.5 | BCPG_RS18030 or WP_034174152.1 or BCPG_RS31385 or WP_034174784.1 or WP_023476895.1 or BCPG_RS17190 or BCPG_RS01305 | -
FDMO2: FMNH2-dependent monooxygenase (methanesulfonate) | Reduced FMN + methanesulfonate + O2 → formaldehyde + FMN + H2O + H+ + Sulfite | cytosol | 1.14.14.34, 1.14.14.5, 1.14.14. | BCPG_RS18030 or WP_034174152.1 or BCPG_RS31385 or WP_034174784.1 or WP_023476895.1 or BCPG_RS17190 or BCPG_RS01305 | -
FDMO3: FMNH2-dependent monooxygenase (ethanesulfonate) | ethanesulfonate + Reduced FMN + O2 → Acetaldehyde + FMN + H2O + H+ + Sulfite | cytosol | - | WP_034174152.1 or BCPG_RS31385 or BCPG_RS18030 or WP_034174784.1 or WP_023476895.1 or BCPG_RS01305 or BCPG_RS17190 | -
FDMO4: FMNH2-dependent monooxygenase (butanesulfonate) | butanesulfonate + Reduced FMN + O2 → Butanal + FMN + H2O + H+ + Sulfite | cytosol | 1.14.14.5 | WP_034174784.1 or WP_034174152.1 or BCPG_RS31385 or BCPG_RS18030 or BCPG_RS01305 or BCPG_RS17190 or WP_023476895.1 | -
FDMO5: FMN-dependent monooxygenase (hexanesulfonate) | Reduced FMN + hexanesulfonate + O2 → FMN + H2O + H+ + hexanal + Sulfite | cytosol | - | WP_034174784.1 or WP_034174152.1 or BCPG_RS31385 or BCPG_RS18030 or BCPG_RS01305 or BCPG_RS17190 or WP_023476895.1 | -
FDMO6: FMNH2-dependent monooxygenase (sulfoacetate) | Reduced FMN + O2 + sulfoacetate → FMN + glyoxylate + H2O + H+ + Sulfite | cytosol | - | WP_034174784.1 or BCPG_RS18030 or BCPG_RS31385 or WP_034174152.1 or BCPG_RS17190 or BCPG_RS01305 or WP_023476895.1 | -
FE2DH: Fe2 NAD oxidoreductase | 2 Fe2+ + H+ + NAD+ ⇌ 2 Fe3+ + NADH | cytosol | - | BCPG_RS05495 | -
bio1 | 0.0030965 10-Formyltetrahydrofolate + 0.0030965 2-Demethylmenaquinone 8 + 0.0030965 5-Methyltetrahydrofolate + 0.0030965 acyl carrier protein + 0.025011 Peptidoglycan polymer (n subunits) + 0.0030965 Adenosylcobalamin + 0.42793 L-alanine + 0.0030965 S-Adenosyl-L-methionine + 0.2467 L-arginine + 0.20083 L-asparagine + 0.20083 L-aspartate + 40.1102 ATP + 0.0030965 calcium(2+) + 0.0030965 Chloride + 0.010648 cardiolipin (tetraoctadecanoyl, n-C18:0) + 0.010648 cardiolipin (14-methyl-hexadecanoyl, anteiso-C17) + 0.010648 cardiolipin (15-methyl-hexadecanoyl, iso-C17) + 0.0030965 CoA + 0.0030965 Co2+ + 0.025011 core oligosaccharide lipid A + 0.084104 CTP + 0.0030965 Cu2+ + 0.076147 L-cysteine + 0.010476 dATP + 0.02156 dCTP + 0.02156 dGTP + DNA replication + 0.02504 dTDP-L-rhamnose + 0.010476 dTTP + 0.0030965 FAD + 0.0030965 Fe2+ + 0.0030965 Fe3+ + 0.21909 L-glutamine + 0.21909 L-glutamate + 0.50987 Glycine + 0.0030965 Reduced glutathione + 0.13541 GTP + 35.5403 H2O + 0.079264 L-histidine + 0.2418 L-isoleucine + 0.0030965 potassium + 0.02504 KDO(2)-lipid IV(A) with laurate + 0.37539 L-leucine + 0.28544 L-lysine + 0.1278 L-methionine + 0.0030965 magnesium + 0.0030965 Mn2+ + 0.0030965 Menaquinone 8 + 0.0030965 NAD+ + 0.0030965 NADP+ + 0.010648 phosphatidylethanolamine (dioctadecanoyl, n-C18:0) + 0.010648 Phosphatidylethanolamine (14-methyl-hexadecanoyl, anteiso-C17) + 0.010648 Phosphatidylethanolamine (15-methyl-hexadecanoyl, iso-C17) + 0.010648 Phosphatidylglycerol (dioctadecanoyl, n-C18:0) + 0.010648 Phosphatidylglycerol (14-methyl-hexadecanoyl, anteiso-C17) + 0.010648 Phosphatidylglycerol (15-methyl-hexadecanoyl, iso-C17) + 0.15452 L-phenylalanine + 0.0030965 Protoheme + 0.18435 L-proline + Protein biosynthesis + 0.0030965 Putrescine + 0.0030965 Pyridoxal 5-phosphate + 0.0030965 Ubiquinone-8 + 0.0030965 Riboflavin + RNA transcription + 0.17946 L-serine + 0.0030965 Siroheme + 0.0030965 sulfate + 0.0030965 Spermidine + 0.0030965 5,6,7,8-Tetrahydrofolate + 0.0030965 Thiamine diphosphate + 0.21107 L-threonine + 0.047202 L-tryptophan + 0.12068 L-tyrosine + 0.025011 Undecaprenyl diphosphate + 0.090832 UTP + 0.35223 L-valine + 0.0030965 Zinc → 0.025011 Peptidoglycan polymer (n-1 subunits) + 40 ADP + 0.0030965 apoprotein + Produced biomass + 0.0030965 Cobinamide + 0.0030965 5,6-Dimethylbenzimidazole + 40 H+ + 39.9969 phosphate + 0.48459 Diphosphate | cytosol | - | - | -
FLVRx: flavin reductase (NAD) | H+ + NADH + Riboflavin → NAD+ + Reduced riboflavin | cytosol | 1.5.1.36, 1.5.1.41 | BCPG_RS13905 | -
FRDOr: ferredoxin oxidoreductase | Reduced ferredoxin + NADP+ ⇌ Oxidized ferredoxin + H+ + NADPH | cytosol | 1.18.1.2 | WP_006477532.1 or BCPG_RS09205 | -
HYD1pp: hydrogenase (ubiquinone-8: 2 protons), periplasmatic | Hydrogen [cytosol] + 2 H+ [cytosol] + Ubiquinone-8 [cytosol] → 2 H+ [periplasm] + Ubiquinol-8 [cytosol] | several | - | - | -
NADH5: NADH dehydrogenase (ubiquinone-8 ) | H+ + NADH + Ubiquinone-8 → NAD+ + Ubiquinol-8 | cytosol | 1.6.5.3 | BCPG_RS23245 or BCPG_RS19490 or BCPG_RS22830 or BCPG_RS28070 | -
NADH6pp: NADH dehydrogenase (ubiquinone-8 & 3.5 protons), periplasmatic | 4.5 H+ [cytosol] + NADH [cytosol] + Ubiquinone-8 [cytosol] → 3.5 H+ [periplasm] + NAD+ [cytosol] + Ubiquinol-8 [cytosol] | several | - | - | -
NADH9: NADH dehydrogenase (demethylmenaquinone-8 & 0 protons) | 2-Demethylmenaquinone 8 + H+ + NADH → 2-Demethylmenaquinol 8 + NAD+ | cytosol | 1.6.5.3 | BCPG_RS28070 or BCPG_RS23245 or BCPG_RS19490 or BCPG_RS22830 | -
SNG3PQOR: sn-glycerol 3-phosphate:quinone oxidoreductase | Glycerol 3-phosphate + Chinone ⇌ Dihydroxyacetone phosphate + Hydroquinone | cytosol | - | WP_034174944.1 or WP_034174378.1 or BCPG_RS20760 or BCPG_RS20605 or WP_006477890.1 | -
CYTBD2pp: cytochrome oxidase bd (menaquinol-8: 2 protons), periplasmatic | 2 H+ [cytosol] + Menaquinol 8 [cytosol] + 0.5 O2 [cytosol] → H2O [cytosol] + 2 H+ [periplasm] + Menaquinone 8 [cytosol] | several | - | - | -
NADH10: NADH dehydrogenase (menaquinone-8 & 0 protons) | H+ + Menaquinone 8 + NADH → Menaquinol 8 + NAD+ | cytosol | 1.6.5.3 | BCPG_RS23245 or BCPG_RS19490 or BCPG_RS22830 or BCPG_RS28070 | -
NO3R2pp: Nitrate reductase (Menaquinol-8), periplasmatic | 2 H+ [cytosol] + Menaquinol 8 [cytosol] + Nitrate [cytosol] → H2O [cytosol] + 2 H+ [periplasm] + Menaquinone 8 [cytosol] + Nitrite [cytosol] | several | - | - | -
NTRIR2x: nitrite Reductase (NADH) | 5 H+ + 3 NADH + Nitrite → 2 H2O + 3 NAD+ + Ammonium | cytosol | 1.7.1.15 | BCPG_RS16845 and unknown gene and BCPG_RS16850 | -
NTRIR2y: Nitrite reductase (NADP) | 5 H+ + 3 NADPH + Nitrite → 2 H2O + 3 NADP+ + Ammonium | cytosol | 1.7.1.4 | BCPG_RS16845 or BCPG_RS16850 | -

Genes: BCPG_RS10250, BCPG_RS31380, BCPG_RS10255, BCPG_RS10275, WP_006477730.1, BCPG_RS18030, WP_034174152.1, BCPG_RS31385, WP_034174784.1, WP_023476895.1, BCPG_RS17190, BCPG_RS01305, BCPG_RS05495, BCPG_RS13905, WP_006477532.1, BCPG_RS09205, BCPG_RS23245, BCPG_RS19490, BCPG_RS22830, BCPG_RS28070, BCPG_RS16845, BCPG_RS16850, WP_034174944.1, WP_034174378.1, BCPG_RS20760, BCPG_RS20605, WP_006477890.1